One subsystem of gapfilled (petemeng/metagenomics-best-practices), a genome-scale metabolic model of an organism or community that the file does not name: 55 reactions and 34 genes.
The model file names no subsystems; reactions are grouped by the subsystem or pathway that their identifiers have in BiGG, VMH, KEGG or MetaCyc, so a group may be only a fragment of its pathway.

1. Arsenate reductase, EC 1.20.4.1
   Arsenate + 2 Reduced glutathione + 2 H+ -> Arsenite + Oxidized glutathione + H2O  (cytosol)
   Genes: SGB_021__k141_10811_17

2. Calcium / sodium antiporter (1:1)
   Calcium [cytosol] + Sodium [periplasm] <-> Calcium [periplasm] + Sodium [cytosol]
   Genes: SGB_021__k141_25682_11

3. Enterochelin Esterase, EC 3.1.1
   Enterochelin + 3 H2O -> 3 2,3-dihydroxybenzoylserine + 2 H+  (cytosol)
   Genes: SGB_021__k141_31001_28

4. Glycosyl transferase
   Enterochelin + UDPglucose -> Enterobactin monoglycosylated + H+ + UDP  (cytosol)

5. Glycosyl transferase
   Enterobactin monoglycosylated + UDPglucose -> H+ + Salmochelin-S4 + UDP  (cytosol)

6. Enterobactin hydrolase
   Enterochelin + H2O -> 2-3-dihydroxybenzoylserine trimer  (cytosol)
   Genes: SGB_021__k141_31001_28 or SGB_021__k141_38072_2

7. 23DHBS polymer hydrolase
   2-3-dihydroxybenzoylserine trimer + H2O -> 2-3-dihydroxybenzoylserine dimer + 2,3-dihydroxybenzoylserine + H+  (cytosol)
   Genes: SGB_021__k141_38072_2

8. 23DHBS polymer hydrolase
   2-3-dihydroxybenzoylserine dimer + H2O -> 2 2,3-dihydroxybenzoylserine + H+  (cytosol)
   Genes: SGB_021__k141_38072_2

9. Iron (II) transport via ABC system (periplasm)
   ATP [cytosol] + Fe2+ [periplasm] + H2O [cytosol] -> ADP [cytosol] + Fe2+ [cytosol] + H+ [cytosol] + Phosphate [cytosol]
   Genes: SGB_021__k141_47403_6

10. Ferroxidase, EC 1.16.3.1
   4 Fe2+ + 4 H+ + O2 -> 4 Iron (Fe3+) + 2 H2O  (cytosol)
   Genes: SGB_021__k141_31448_2

11. Iron (II) transport in via proton symport (periplasm)
   Fe2+ [periplasm] + H+ [periplasm] -> Fe2+ [cytosol] + H+ [cytosol]
   Genes: SGB_021__k141_11100_9

12. Iron (+2) transport in via permease (no H+)
   Fe2+ [periplasm] -> Fe2+ [cytosol]
   Genes: SGB_021__k141_15954_3

13. Fe-enterobactin transport via ABC system (periplasm), EC 3.6.3.34
   ATP [cytosol] + Fe-enterobactin [periplasm] + H2O [cytosol] -> ADP [cytosol] + Fe-enterobactin [cytosol] + H+ [cytosol] + Phosphate [cytosol]
   Genes: SGB_021__k141_2835_12

14. Enterochelin Esterase (Fe containing)
   Fe-enterobactin + 3 H2O -> 3 2,3-dihydroxybenzoylserine + Iron (Fe3+) + 2 H+  (cytosol)
   Genes: SGB_021__k141_31001_28

15. Enterochelin Esterase (Fe containing)
   Fe-enterobactin + H2O + H+ -> 2-3-dihydroxybenzoylserine trimer-Fe-III  (cytosol)
   Genes: SGB_021__k141_31001_28

16. Fe3dhbzs3 Fe III reduction and offloading
   FADH2 + 2 2-3-dihydroxybenzoylserine trimer-Fe-III -> 2 2-3-dihydroxybenzoylserine trimer + FAD + 2 Fe2+ + 4 H+  (cytosol)
   Genes: SGB_021__k141_38072_2

17. Fe3dhbzs3 Fe III reduction and offloading
   2 2-3-dihydroxybenzoylserine trimer-Fe-III + Reduced FMN -> 2 2-3-dihydroxybenzoylserine trimer + 2 Fe2+ + FMN C17H19N4O9P + 4 H+  (cytosol)
   Genes: SGB_021__k141_38072_2

18. Ferroxidase, EC 1.16.3.1
   4 Fe2+ + 4 H+ + O2 -> 4 Iron (Fe3+) + 2 H2O  (periplasm)
   Genes: SGB_021__k141_57063_1

19. Iron (III) transport via ABC system (periplasm to cytoplasm), EC 3.6.3.30
   ATP [cytosol] + Iron (Fe3+) [periplasm] + H2O [cytosol] -> ADP [cytosol] + Iron (Fe3+) [cytosol] + H+ [cytosol] + Phosphate [cytosol]
   Genes: SGB_021__k141_11652_3 or (SGB_021__k141_11652_3 and SGB_021__k141_22919_5 and SGB_021__k141_4002_7)

20. Hydrogen sulfide oxidation
   Hydrogen sulfide + 2 O2 -> 2 H+ + Sulfate  (cytosol)
   Genes: none (spontaneous)

21. Magnesium (+2) transport in via diffusion
   Magnesium [periplasm] -> Magnesium [cytosol]
   Genes: SGB_021__k141_24060_11

22. Magnesium (Mg+2) ABC transporter (ubtake, periplasm), EC 3.6.3.2
   ATP [cytosol] + H2O [cytosol] + Magnesium [periplasm] -> ADP [cytosol] + H+ [cytosol] + Magnesium [cytosol] + Phosphate [cytosol]
   Genes: SGB_021__k141_43392_1

23. Nitrious oxide transport (diffusion)
   Nitrous oxide [periplasm] <-> Nitrous oxide [cytosol]
   Genes: none (spontaneous)

24. Sodium proton antiporter (H:NA is 2) (periplasm)
   2 H+ [periplasm] + Sodium [cytosol] -> 2 H+ [cytosol] + Sodium [periplasm]
   Genes: SGB_021__k141_4137_1

25. Sodium transport out via proton antiport (cytoplasm to periplasm)
   H+ [periplasm] + Sodium [cytosol] -> H+ [cytosol] + Sodium [periplasm]
   Genes: SGB_021__k141_50848_11 or SGB_021__k141_9288_2

26. Ammonia reversible transport (periplasm)
   Ammonium [periplasm] <-> Ammonium [cytosol]
   Genes: SGB_021__k141_45756_3 (can also be spontaneous)

27. Nickle (Ni+2) transport out via proton antiport (periplasm)
   H+ [periplasm] + Nickel [cytosol] -> H+ [cytosol] + Nickel [periplasm]
   Genes: SGB_021__k141_4002_5

28. O2 transport via diffusion (periplasm)
   O2 [periplasm] <-> O2 [cytosol]
   Genes: none (spontaneous)

29. Phosphate transport via ABC system (uptake, periplasm), EC 3.6.3.27
   ATP [cytosol] + H2O [cytosol] + Phosphate [periplasm] -> ADP [cytosol] + H+ [cytosol] + 2 Phosphate [cytosol]
   Genes: SGB_021__k141_14800_8 or (SGB_021__k141_14800_5 and SGB_021__k141_14800_8)

30. Salmochelin S4 Fe III transport via ABC system periplasm
   ATP [cytosol] + H2O [cytosol] + Salmochelin-S4-Fe-III [periplasm] -> ADP [cytosol] + H+ [cytosol] + Phosphate [cytosol] + Salmochelin-S4-Fe-III [cytosol]
   Genes: SGB_021__k141_2835_12

31. Salmochelin S4 Fe III reduction Fe III unloading
   FADH2 + 2 Salmochelin-S4-Fe-III -> FAD + 2 Fe2+ + 4 H+ + 2 Salmochelin-S4  (cytosol)
   Genes: SGB_021__k141_38072_2

32. Salmochelin S4 Fe III reduction Fe III unloading
   Reduced FMN + 2 Salmochelin-S4-Fe-III -> 2 Fe2+ + FMN C17H19N4O9P + 4 H+ + 2 Salmochelin-S4  (cytosol)
   Genes: SGB_021__k141_38072_2

33. Salmochelin S4 Fe III reduction Fe III unloading
   Reduced riboflavin + 2 Salmochelin-S4-Fe-III -> 2 Fe2+ + 4 H+ + Riboflavin C17H20N4O6 + 2 Salmochelin-S4  (cytosol)
   Genes: SGB_021__k141_38072_2

34. Salmochelin S4 transport secretion periplasm
   H+ [periplasm] + Salmochelin-S4 [periplasm] -> H+ [cytosol] + Salmochelin-S4 [extracellular space]

35. Salmochelin S4 Fe III binding spontaneous
   Iron (Fe3+) + Salmochelin-S4 -> Salmochelin-S4-Fe-III  (extracellular space)
   Genes: none (spontaneous)

36. Selenatenate transport via ABC system (periplasm)
   ATP [cytosol] + H2O [cytosol] + Selenate [periplasm] -> ADP [cytosol] + H+ [cytosol] + Phosphate [cytosol] + Selenate [cytosol]
   Genes: SGB_021__k141_10411_6 or SGB_021__k141_52993_5

37. Selenate reductase
   Menaquinol 8 + Selenate -> H2O + Menaquinone 8 + Selenite  (cytosol)
   Genes: SGB_021__k141_21844_2

38. Selenate transport via proton symport (periplasm)
   2 H+ [periplasm] + Selenate [periplasm] -> 2 H+ [cytosol] + Selenate [cytosol]
   Genes: SGB_021__k141_52993_5

39. Sulfate transport via ABC system (periplasm), EC 3.6.3.25
   ATP [cytosol] + H2O [cytosol] + Sulfate [periplasm] -> ADP [cytosol] + H+ [cytosol] + Phosphate [cytosol] + Sulfate [cytosol]
   Genes: SGB_021__k141_10411_6 or SGB_021__k141_52993_5

40. Thiosulfate transport via ABC system (periplasm), EC 3.6.3.25
   ATP [cytosol] + H2O [cytosol] + Thiosulfate [periplasm] -> ADP [cytosol] + H+ [cytosol] + Phosphate [cytosol] + Thiosulfate [cytosol]
   Genes: SGB_021__k141_10411_6 or SGB_021__k141_52993_5

41. Cadmium (Cd+2) transport out via proton antiport (periplasm)
   Cadmium [cytosol] + H+ [periplasm] -> Cadmium [periplasm] + H+ [cytosol]
   Genes: SGB_021__k141_4002_5

42. Cadmium (+2) transport in via permease (no H+)
   Cadmium [periplasm] -> Cadmium [cytosol]
   Genes: SGB_021__k141_15954_3

43. Cobalt (Co+2) transport out via proton antiport (periplasm)
   Co2+ [cytosol] + H+ [periplasm] -> Co2+ [periplasm] + H+ [cytosol]
   Genes: SGB_021__k141_4002_5

44. Cobalt transport in via permease (no H+)
   Co2+ [periplasm] -> Co2+ [cytosol]
   Genes: SGB_021__k141_15954_3

45. Copper (Cu+2) ABC transporter (periplasm), EC 3.6.3.4
   ATP [cytosol] + Copper [cytosol] + H2O [cytosol] -> ADP [cytosol] + Copper [periplasm] + H+ [cytosol] + Phosphate [cytosol]
   Genes: SGB_021__k141_20996_4

46. Copper transport in via permease (no H+)
   Copper [periplasm] -> Copper [cytosol]
   Genes: SGB_021__k141_15954_3

47. Potassium transport in via proton symport (periplasm)
   H+ [periplasm] + Potassium [periplasm] -> H+ [cytosol] + Potassium [cytosol]
   Genes: SGB_021__k141_15625_40 or SGB_021__k141_22422_13 or SGB_021__k141_3018_18

48. Potassium transport out via proton antiport (periplasm)
   H+ [periplasm] + Potassium [cytosol] -> H+ [cytosol] + Potassium [periplasm]
   Genes: SGB_021__k141_15620_3 or SGB_021__k141_41260_10 or SGB_021__k141_46752_18 or SGB_021__k141_50848_11 or (SGB_021__k141_11041_15 and SGB_021__k141_11041_16)

49. Manganese (Mn+2) transport out via proton antiport (periplasm)
   H+ [periplasm] + Manganese [cytosol] -> H+ [cytosol] + Manganese [periplasm]
   Genes: SGB_021__k141_4002_5

50. Manganese transport in via permease (no H+)
   Manganese [periplasm] -> Manganese [cytosol]
   Genes: SGB_021__k141_15954_3

51. Zinc (Zn+2) ABC transporter, efflux (periplasm), EC 3.6.3.5
   ATP [cytosol] + H2O [cytosol] + Zinc [cytosol] -> ADP [cytosol] + H+ [cytosol] + Phosphate [cytosol] + Zinc [periplasm]
   Genes: SGB_021__k141_20996_4

52. Zinc transport in via permease (no H+)
   Zinc [periplasm] -> Zinc [cytosol]
   Genes: SGB_021__k141_15954_3

53. Zinc (Zn+2) transport out via proton antiport (periplasm)
   H+ [periplasm] + Zinc [cytosol] -> H+ [cytosol] + Zinc [periplasm]
   Genes: SGB_021__k141_4002_5

54. Zinc (Zn+2) transport via ABC system (periplasm), EC 3.6.3.5
   ATP [cytosol] + H2O [cytosol] + Zinc [periplasm] -> ADP [cytosol] + H+ [cytosol] + Phosphate [cytosol] + Zinc [cytosol]
   Genes: SGB_021__k141_2835_12

Boundary reactions, extracellular space, both ways: Selenite.

Genes: SGB_021__k141_10811_17, SGB_021__k141_25682_11, SGB_021__k141_4002_5, SGB_021__k141_15954_3, SGB_021__k141_20996_4, SGB_021__k141_38072_2, SGB_021__k141_31001_28, SGB_021__k141_47403_6, SGB_021__k141_11100_9, SGB_021__k141_11652_3, SGB_021__k141_22919_5, SGB_021__k141_4002_7, SGB_021__k141_2835_12, SGB_021__k141_31448_2, SGB_021__k141_57063_1, SGB_021__k141_15625_40, SGB_021__k141_22422_13, SGB_021__k141_3018_18, SGB_021__k141_15620_3, SGB_021__k141_41260_10, SGB_021__k141_46752_18, SGB_021__k141_50848_11, SGB_021__k141_11041_15, SGB_021__k141_11041_16, SGB_021__k141_24060_11, SGB_021__k141_43392_1, SGB_021__k141_4137_1, SGB_021__k141_9288_2, SGB_021__k141_45756_3, SGB_021__k141_14800_8, SGB_021__k141_14800_5, SGB_021__k141_21844_2, SGB_021__k141_10411_6, SGB_021__k141_52993_5

Subsystem: Inorganic Ion Transport and Metabolism